Pathway: RNA polymerase - Candidatus Arthromitus sp. SFB-mouse-Japan
KEGG pathway asf03020
Organism: Candidatus Arthromitus sp. SFB-mouse-Japan (Prokaryotes > Bacteria > Clostridia > Neoarthromitus)
Derived from the reference map by orthology, which does not show that the pathway is active here.
Class: Genetic Information Processing > Transcription

[Genes]
SFBM_1403: RNA polymerase subunit beta [K03043; EC 2.7.7.6]
rpoC (SFBM_1402): DNA-directed RNA polymerase subunit beta' [K03046; EC 2.7.7.6]
SFBM_1369: DNA-directed RNA polymerase subunit alpha [K03040; EC 2.7.7.6]
SFBM_0597: hypothetical protein [K03060; EC 2.7.7.6]
